Terpenoid backbone biosynthesis - Enterobacter cloacae subsp. cloacae ATCC 13047
KEGG pathway enc00900
Organism: Enterobacter cloacae subsp. cloacae ATCC 13047 (Prokaryotes > Bacteria > Enterobacteria > Enterobacter)
Derived from the reference map by orthology, which does not show that the pathway is active here.
Class: Metabolism > Metabolism of terpenoids and polyketides

Terpenoids, also known as isoprenoids, are a large class of natural products consisting of isoprene (C5) units. There are two biosynthetic pathways, the mevalonate pathway and the non-mevalonate pathway or the MEP/DOXP pathway, for the terpenoid building blocks: isopentenyl diphosphate (IPP) and dimethylallyl diphosphate (DMAPP). The action of prenyltransferases then generates higher-order building blocks: geranyl diphosphate (GPP), farsenyl diphosphate (FPP), and geranylgeranyl diphosphate (GGPP), which are the precursors of monoterpenoids (C10), sesquiterpenoids (C15), and diterpenoids (C20), respectively. Condensation of these building blocks gives rise to the precursors of sterols (C30) and carotenoids (C40). The MEP/DOXP pathway is absent in higher animals and fungi, but in green plants the MEP/DOXP and mevalonate pathways co-exist in separate cellular compartments. The MEP/DOXP pathway, operating in the plastids, is responsible for the formation of essential oil monoterpenes and linalyl acetate, some sesquiterpenes, diterpenes, and carotenoids and phytol. The mevalonate pathway, operating in the cytosol, gives rise to triterpenes, sterols, and most sesquiterpenes.

C5 isoprenoid biosynthesis, non-mevalonate pathway (module M00096, complete in this genome)
(1) D-Glyceraldehyde 3-phosphate + Pyruvate <=> 1-Deoxy-D-xylulose 5-phosphate. Pyruvate + D-Glyceraldehyde 3-phosphate <=> 1-Deoxy-D-xylulose 5-phosphate + CO2 (R05636, EC 2.2.1.7). Catalysed by 1-deoxy-D-xylulose-5-phosphate synthase: ECL_01177.
(2) 1-Deoxy-D-xylulose 5-phosphate => 2-C-Methyl-D-erythritol 4-phosphate. 2-C-Methyl-D-erythritol 4-phosphate + NADP+ <=> 1-Deoxy-D-xylulose 5-phosphate + NADPH + H+ (R05688, EC 1.1.1.267). Catalysed by 1-deoxy-D-xylulose-5-phosphate reductoisomerase: ECL_00975.
(3) 2-C-Methyl-D-erythritol 4-phosphate => 4-(Cytidine 5'-diphospho)-2-C-methyl-D-erythritol. 2-C-Methyl-D-erythritol 4-phosphate + CTP <=> 4-(Cytidine 5'-diphospho)-2-C-methyl-D-erythritol + Diphosphate (R05633, EC 2.7.7.60). Catalysed by 2-C-methyl-D-erythritol 4-phosphate cytidylyltransferase: ECL_04095.
(4) 4-(Cytidine 5'-diphospho)-2-C-methyl-D-erythritol => 2-Phospho-4-(cytidine 5'-diphospho)-2-C-methyl-D-erythritol. 4-(Cytidine 5'-diphospho)-2-C-methyl-D-erythritol + ATP <=> 2-Phospho-4-(cytidine 5'-diphospho)-2-C-methyl-D-erythritol + ADP (R05634, EC 2.7.1.148). Catalysed by 4-diphosphocytidyl-2-C-methyl-D-erythritol kinase: ECL_01594.
(5) 2-Phospho-4-(cytidine 5'-diphospho)-2-C-methyl-D-erythritol => 2-C-Methyl-D-erythritol 2,4-cyclodiphosphate. 2-Phospho-4-(cytidine 5'-diphospho)-2-C-methyl-D-erythritol <=> 2-C-Methyl-D-erythritol 2,4-cyclodiphosphate + CMP (R05637, EC 4.6.1.12). Catalysed by 2-C-methyl-D-erythritol 2,4-cyclodiphosphate synthase: ECL_04094.
(6) 2-C-Methyl-D-erythritol 2,4-cyclodiphosphate => 1-Hydroxy-2-methyl-2-butenyl 4-diphosphate. 2-C-Methyl-D-erythritol 2,4-cyclodiphosphate + 2 Reduced ferredoxin <=> 1-Hydroxy-2-methyl-2-butenyl 4-diphosphate + H2O + 2 Oxidized ferredoxin (R08689, EC 1.17.7.1). Catalysed by (E)-4-hydroxy-3-methylbut-2-enyl-diphosphate synthase: ECL_03857. Alternatively: 1-Hydroxy-2-methyl-2-butenyl 4-diphosphate + H2O + Oxidized flavodoxin <=> 2-C-Methyl-D-erythritol 2,4-cyclodiphosphate + Reduced flavodoxin (R10859, EC 1.17.7.3). Catalysed by (E)-4-hydroxy-3-methylbut-2-enyl-diphosphate synthase: ECL_03857.
(7) 1-Hydroxy-2-methyl-2-butenyl 4-diphosphate => Isopentenyl diphosphate. 1-Hydroxy-2-methyl-2-butenyl 4-diphosphate + 2 Reduced ferredoxin + 2 H+ <=> Isopentenyl diphosphate + 2 Oxidized ferredoxin + H2O (R05884, EC 1.17.7.4). Catalysed by 4-hydroxy-3-methylbut-2-en-1-yl diphosphate reductase: ECL_00837.
(8) Isopentenyl diphosphate <=> Dimethylallyl diphosphate (R01123, EC 5.3.3.2). Catalysed by isopentenyl-diphosphate Delta-isomerase: ECL_04214.

C10-C20 isoprenoid biosynthesis, bacteria (module M00364, complete in this genome)
(1) Dimethylallyl diphosphate + Isopentenyl diphosphate => Geranyl diphosphate. Dimethylallyl diphosphate + Isopentenyl diphosphate <=> Diphosphate + Geranyl diphosphate (R01658, EC 2.5.1.1). Catalysed by farnesyl diphosphate synthase: ECL_01178.
(2) Geranyl diphosphate + Isopentenyl diphosphate => trans,trans-Farnesyl diphosphate. Geranyl diphosphate + Isopentenyl diphosphate <=> Diphosphate + trans,trans-Farnesyl diphosphate (R02003, EC 2.5.1.10). Catalysed by farnesyl diphosphate synthase: ECL_01178.
(3) trans,trans-Farnesyl diphosphate + Isopentenyl diphosphate => Geranylgeranyl diphosphate. Reaction R02061. No gene is listed for this step.

Further reactions
* Acetyl-CoA <=> Acetoacetyl-CoA. 2 Acetyl-CoA <=> CoA + Acetoacetyl-CoA (R00238, EC 2.3.1.9). Catalysed by acetyl-CoA C-acetyltransferase: ECL_02404, ECL_04179.
* trans-Anhydromevalonate 5-phosphate => Isopentenyl phosphate. trans-Anhydromevalonate 5-phosphate <=> Isopentenyl phosphate + CO2 (R12895, EC 4.1.1.126). Catalysed by flavin prenyltransferase: ECL_03660, ECL_04083.
* 1-Hydroxy-2-methyl-2-butenyl 4-diphosphate => Dimethylallyl diphosphate. Dimethylallyl diphosphate + 2 Oxidized ferredoxin + H2O <=> 1-Hydroxy-2-methyl-2-butenyl 4-diphosphate + 2 Reduced ferredoxin + 2 H+ (R08210, EC 1.17.7.4). Catalysed by 4-hydroxy-3-methylbut-2-en-1-yl diphosphate reductase: ECL_00837.
* trans,trans-Farnesyl diphosphate => di-trans,poly-cis-Undecaprenyl diphosphate. trans,trans-Farnesyl diphosphate + 8 Isopentenyl diphosphate <=> di-trans,poly-cis-Undecaprenyl diphosphate + 8 Diphosphate (R06447, EC 2.5.1.31). Catalysed by undecaprenyl diphosphate synthase: ECL_00977.
* trans,trans-Farnesyl diphosphate => all-trans-Octaprenyl diphosphate. trans,trans-Farnesyl diphosphate + 5 Isopentenyl diphosphate <=> all-trans-Octaprenyl diphosphate + 5 Diphosphate (R09248, EC 2.5.1.90). Catalysed by octaprenyl-diphosphate synthase: ECL_04569.

Modules complete in this genome
* C10-C20 isoprenoid biosynthesis, bacteria (M00364)
* C5 isoprenoid biosynthesis, non-mevalonate pathway (M00096)
